One subsystem of B_wexlerae (DriesClose/Validation-PaRMMoSaHN), a genome-scale metabolic model of an organism or community that the file does not name: 10 reactions and 5 genes.

1. S-Adenosyl-L-homocysteine homocysteinylribohydrolase, EC 3.2.2.9
   H2O + S-Adenosyl-homocysteine <=> Adenine + S-Ribosylhomocysteine  (cytosol)
   Genes: KMAKEL_06485
   KEGG R00194; MetaNetX MNXR95625

2. Methylthioadenosine methylthioribohydrolase, EC 3.2.2.9, 3.2.2.16
   H2O + 5-Methylthioadenosine <=> Adenine + 5-Methylthio-D-ribose  (cytosol)
   Genes: KMAKEL_06485
   KEGG R01401; MetaNetX MNXR101744

3. 5'-deoxyadenosine nuclosidase, EC 3.2.2.9
   H2O + 5'-Deoxyadenosine <=> Adenine + 5'-deoxyribose  (cytosol)
   Genes: KMAKEL_06485
   MetaNetX MNXR95069

4. 5'-deoxyadenosine nuclosidase, EC 3.2.2.9
   H2O + 5'-Deoxyadenosine <=> Adenine + 5-Deoxy-D-ribose  (cytosol)
   Genes: KMAKEL_06485
   MetaNetX MNXR95069

5. S-(5-deoxy-D-ribos-5-yl)-L-homocysteine homocysteine-lyase, EC 4.4.1.21, 3.13.1.2
   H2O + S-Ribosylhomocysteine <=> D-Ribose + Homocysteine  (cytosol)
   Genes: KMAKEL_00785

6. 5-Methyltetrahydropteroyltri-L-glutamate:L-homocysteine S-methyltransferase, EC 2.1.1.14
   Homocysteine + 5-Methyltetrahydropteroyltri-L-glutamate => L-Methionine + Tetrahydropteroyltri-L-glutamate  (cytosol)
   KEGG R04405; MetaNetX MNXR101555

7. ATP:L-methionine S-adenosyltransferase, EC 2.5.1.6, 2.4.2.13
   H2O + ATP + L-Methionine => PPi + Phosphate + H+ + S-Adenosyl-L-methionine  (cytosol)
   Genes: KMAKEL_04180 or KMAKEL_07945 or KMAKEL_16490
   KEGG R00177; MetaNetX MNXR101407

8. 5-methyltetrahydropteroyltri-L-glutamate:L-selenohomocysteine Se-methyltransferase, EC 2.1.1.14
   5-Methyltetrahydropteroyltri-L-glutamate + Selenohomocysteine <=> Tetrahydropteroyltri-L-glutamate + Selenomethionine  (cytosol)

9. ATP:L-selenomethione S-adenosyltransferase, EC 2.5.1.6, 2.4.2.13
   H2O + ATP + Selenomethionine => PPi + Phosphate + H+ + Se-Adenosylselenomethionine  (cytosol)
   Genes: KMAKEL_04180 or KMAKEL_07945 or KMAKEL_16490
   KEGG R04771; MetaNetX MNXR104321

10. S-ribosylhomocysteine lyase, EC 4.4.1.21, 3.13.1.2
   S-Ribosylhomocysteine <=> Homocysteine + 4-5-dihydroxy-2-3-pentanedione  (cytosol)
   Genes: KMAKEL_00785
   KEGG R01291; MetaNetX MNXR104026

Genes: KMAKEL_04180, KMAKEL_07945, KMAKEL_16490, KMAKEL_06485, KMAKEL_00785

Subsystem: PWY-6151-GS